KBase model GCF_000026405.1: Streptomycin biosynthesis
Organism: Leuconostoc citreum KM20
6 reactions and 7 genes.
The model file names no subsystems; reactions are grouped by the subsystem or pathway that their identifiers have in BiGG, VMH, KEGG or MetaCyc, so a group may be only a fragment of its pathway.

1. dTTP:alpha-D-glucose-1-phosphate thymidylyltransferase, EC 2.7.7.24
   Glucose-1-phosphate + TTP <-> PPi + dTDPglucose  (cytosol)
   Genes: LCK_RS04710 and LCK_RS06110

2. dTDPglucose 4,6-hydro-lyase, EC 4.2.1.46
   dTDPglucose -> H2O + dTDP-4-oxo-6-deoxy-D-glucose  (cytosol)
   Genes: LCK_RS06100

3. dTDP-4-dehydro-6-deoxy-D-glucose 3,5-epimerase, EC 5.1.3.13
   dTDP-4-oxo-6-deoxy-D-glucose <-> dTDP-4-oxo-L-rhamnose  (cytosol)
   Genes: LCK_RS06105

4. dTDP-6-deoxy-L-mannose:NADP+ 4-oxidoreductase, EC 1.1.1.133
   NADP + dTDP-rhamnose <-> NADPH + H+ + dTDP-4-oxo-L-rhamnose  (cytosol)
   Genes: LCK_RS06095

5. 1D-myo-Inositol 3-phosphate phosphohydrolase, EC 3.1.3.25
   H2O + Inositol 3-phosphate -> Phosphate + L-Inositol  (cytosol)
   Genes: LCK_RS05560

6. ATP:D-glucose 6-phosphotransferase, EC 2.7.1.1, 2.7.1.2
   ATP + D-Glucose <-> ADP + H+ + D-glucose-6-phosphate  (cytosol)
   Genes: LCK_RS05855

Genes: LCK_RS06105, LCK_RS06100, LCK_RS04710, LCK_RS06110, LCK_RS05560, LCK_RS05855, LCK_RS06095